Transport, solvent extrusion in an organism or community that the file does not name
Subsystem of SRR9275126.asm1 (Gibbons-Lab/2021_microbiome_course_data), a genome-scale metabolic model of an organism or community that the file does not name. It holds 14 reactions and 8 genes.
The model file names no subsystems; reactions are grouped by the subsystem or pathway that their identifiers have in BiGG, VMH, KEGG or MetaCyc, so a group may be only a fragment of its pathway.

- Ampicillin [cytosol] + H+ [periplasm] => Ampicillin [extracellular space] + H+ [cytosol]. Ampicilin  transport out via proton antiport TtgABC system  cytoplasmexternal, encoded by k141_81_54 or (k141_102_23 and k141_102_24 and k141_111_367).
- Ampicillin [periplasm] + H+ [periplasm] => Ampicillin [extracellular space] + H+ [cytosol]. Ampicilin  transport out via proton antiport TtgABC system  periplasmexternal, encoded by k141_81_54 or (k141_102_23 and k141_102_24 and k141_111_367).
- Chloramphenicol [cytosol] + H+ [periplasm] => Chloramphenicol [extracellular space] + H+ [cytosol]. Chloramphenicol extrusion, encoded by k141_81_54 or (k141_102_23 and k141_102_24 and k141_111_367).
- Formaldehyde [cytosol] + H+ [periplasm] => Formaldehyde [extracellular space] + H+ [cytosol]. Formaldehyde extrusion pump, encoded by k141_40_44 and k141_40_45 and k141_40_46.
- Formaldehyde [cytosol] + H+ [periplasm] => Formaldehyde [periplasm] + H+ [cytosol]. Formaldehyde extrusion  pp, encoded by k141_19_5.
- H+ [periplasm] + Indole [cytosol] => H+ [cytosol] + Indole [extracellular space]. Indole transport out via proton antiport  cytosolexternal, encoded by k141_81_54 or (k141_102_23 and k141_102_24 and k141_111_367).
- H+ [periplasm] + Indole [periplasm] => H+ [cytosol] + Indole [extracellular space]. Indole transport out via proton antiport  periplasmexternal, encoded by k141_81_54 or (k141_102_23 and k141_102_24 and k141_111_367).
- H+ [periplasm] + M-Xylene [cytosol] => H+ [cytosol] + M-Xylene [extracellular space]. M xylene  transport out via proton antiport  cytosolexternal, encoded by k141_81_54 or (k141_102_23 and k141_102_24 and k141_111_367).
- H+ [periplasm] + M-Xylene [periplasm] => H+ [cytosol] + M-Xylene [extracellular space]. M xylene transport out via proton antiport  periplasmexternal, encoded by k141_81_54 or (k141_102_23 and k141_102_24 and k141_111_367).
- H+ [periplasm] + P-methyltoluene [cytosol] => H+ [cytosol] + P-methyltoluene [extracellular space]. P xylene  transport out via proton antiport  cytosolexternal, encoded by k141_81_54 or (k141_102_23 and k141_102_24 and k141_111_367).
- H+ [periplasm] + P-methyltoluene [periplasm] => H+ [cytosol] + P-methyltoluene [extracellular space]. P xylene transport out via proton antiport  periplasmexternal, encoded by k141_81_54 or (k141_102_23 and k141_102_24 and k141_111_367).
- H+ [periplasm] + Toluene [cytosol] => H+ [cytosol] + Toluene [extracellular space]. Toluene  transport out via proton antiport  cytosolexternal, encoded by k141_81_54 or (k141_102_23 and k141_102_24 and k141_111_367).
- H+ [periplasm] + Toluene [periplasm] => H+ [cytosol] + Toluene [extracellular space]. Toluene transport out via proton antiport  periplasmexternal, encoded by k141_81_54 or (k141_102_23 and k141_102_24 and k141_111_367).
- H+ [periplasm] + Tetracycline [cytosol] => H+ [cytosol] + Tetracycline [extracellular space]. Tetracycline transport via TtgABC  system, encoded by k141_81_54 or (k141_102_23 and k141_102_24 and k141_111_367).